AGORA2 Helicobacter pylori CPY6271: Flavonoid, isoflavonoid, and polyphenol metabolism
Organism: Helicobacter pylori CPY6271
13 reactions and 8 genes.
Reactions are grouped by the subsystem they have in other AGORA2 strains.

reaction | equation | compartment | EC | gene rule | PMID
GCNCNR: Gamma-Coniceine reductase | gamma-Coniceine + NADPH <=> Coniine + NADP+ | cytoplasm | - | WP_001169352.1 | -
HCCOAHCLT: hydroxycinnamoyl-CoA:anthocyanidin 3,5-diglucoside 5-O-glucoside-6-O-hydroxycinnamoyltransferase | Caffeoyl-CoA + Pelargonidin 3,5-di-beta-D-glucoside <=> CoA + H+ + Pelargonidin 3-glucoside 5-caffeoylglucoside | cytoplasm | - | AYS67_RS01015 | -
HCCOAHCMLT: hydroxycinnamoyl-CoA:anthocyanidin 3,5-diglucoside 5-O-glucoside-6-O-hydroxycinnamoyltransferase | Caffeoyl-CoA + Delphinidin 3,5-diglucoside <=> CoA + Delphinidin 3-glucoside 5-caffoyl-glucoside + H+ | cytoplasm | - | AYS67_RS01015 | -
HCCOAHCT: hydroxycinnamoyl-CoA:anthocyanidin 3,5-diglucoside 5-O-glucoside-6-O-hydroxycinnamoyltransferase | 4-coumaroyl-CoA(4-) + Pelargonidin 3,5-di-beta-D-glucoside <=> Pelargonidin 3-O-beta-D-glucoside 5-O-(6-coumaroyl-beta-D-glucoside) + CoA | cytoplasm | - | AYS67_RS01015 | -
HCLCOAHCT: hydroxycinnamoyl-CoA:anthocyanidin 3,5-diglucoside 5-O-glucoside-6-O-hydroxycinnamoyltransferase | 4-coumaroyl-CoA(4-) + Delphinidin 3,5-diglucoside <=> Delphinidin 3-O-beta-D-glucoside 5-O-(6-coumaroyl-beta-D-glucoside) + CoA | cytoplasm | - | AYS67_RS01015 | -
HCMLCOAHCLT: hydroxycinnamoyl-CoA:anthocyanidin 3,5-diglucoside 5-O-glucoside-6-O-hydroxycinnamoyltransferase | Caffeoyl-CoA + Cyanin <=> Cyanidin 3-glucoside 5-caffeoylglucoside + CoA + H+ | cytoplasm | - | AYS67_RS01015 | -
HCMLCOAHCT: hydroxycinnamoyl-CoA:anthocyanidin 3,5-diglucoside 5-O-glucoside-6-O-hydroxycinnamoyltransferase | 4-coumaroyl-CoA(4-) + Cyanin <=> Cyanidin 3-O-beta-D-glucoside 5-O-(6-coumaroyl-beta-D-glucoside) + CoA | cytoplasm | - | AYS67_RS01015 | -
MCOAMT: Malonyl-CoA:anthranilate N-malonyltransferase | anthranilate + Malonyl-CoA <=> CoA + N-Malonylanthranilate | cytoplasm | - | AYS67_RS00755 | -
MDHHTMT: S-adenosyl-L-methionine:16-methoxy-2,3-dihydro-3-hydroxytabersonine N-methyltransferase | 16-Methoxy-2,3-dihydro-3-hydroxytabersonine + S-Adenosyl-L-methionine <=> S-Adenosyl-L-homocysteine + Deacetoxyvindoline + H+ | cytoplasm | - | AYS67_RS02340 or WP_000062710.1 | -
SMTHFMT: S-Adenosyl-L-methionine:5,7,4-trihydroxyflavone 4-O-methyltransferase | S-Adenosyl-L-methionine + Apigenin <=> Acacetin + S-Adenosyl-L-homocysteine + H+ | cytoplasm | - | AYS67_RS04310 | -
MNDLTOR: (R)-mandelate:NAD+ 2-oxidoreductase | NAD+ + (R)-Mandelate <=> Benzoylformate + H+ + NADH | cytoplasm | - | WP_000860924.1 or AYS67_RS04830 | -
RCTRNLOR: (R)-(+)-Citronellal:NAD+ Oxidoreductase | H2O + NAD+ + (R)-(+)-Citronellal <=> Citronellate + 2 H+ + NADH | cytoplasm | - | WP_000860924.1 or AYS67_RS04830 | -
SCTRNLOR: (S)-(-)-Citronellal:NAD+ Oxidoreductase | H2O + NAD+ + (S)-3,7-Dimethyloct-6-enal <=> Citronellate + 2 H+ + NADH | cytoplasm | - | AYS67_RS04830 or WP_000860924.1 | -